One subsystem of 29466.62 (emmamglass/Bacterial_Pathogens_GENRE_Database), a genome-scale metabolic model of Veillonella parvula: 6 reactions and 8 genes.
The model file names no subsystems; reactions are grouped by the subsystem or pathway that their identifiers have in BiGG, VMH, KEGG or MetaCyc, so a group may be only a fragment of its pathway.
The model names genes by KEGG entries, such as vpr:Vpar_1382. These are probably homologs, not this organism's own genes.

- 5-Hydroxyindoleacetaldehyde + H2O + NAD <-> 5-Hydroxyindoleacetate + NADH + 2 H+ in the cytosol. 5-Hydroxyindoleacetaldehyde:NAD+ oxidoreductase (EC 1.2.1.3), encoded by vpr:Vpar_1382.
- Indoleacetaldehyde + H2O + NAD <-> Indoleacetate + NADH + 2 H+ in the cytosol. Indole-3-acetaldehyde:NAD+ oxidoreductase (EC 1.2.1.3), encoded by vpr:Vpar_1382.
- Indole-3-acetamide + H2O -> NH3 + Indoleacetate in the cytosol. Indole Acetamide Hydrolase (EC 3.5.1.4), encoded by lagg:B0E33_10030 or vei:Veis_0353 or grl:LPB144_02090 or cad:Curi_c17470.
- 2 3-Hydroxyanthranilate + 4 O2 -> 2 O2- + Cinnavalininate + 2 H2O2 + 2 H+ in the cytosol. Hydorogen-peroxide:hydrogen-peroxide oxidoreductase (EC 1.11.1.21, 1.11.1.6), encoded by vpr:Vpar_1745.
- Serotonin + Acetyl-CoA -> N-Acetylserotonin + CoA + H+ in the cytosol. Acetyl-CoA:aralkylamine N-acetyltransferase (EC 2.3.1.87), encoded by dto:TOL2_C19160.
- o-Aminomuconate + H2O -> NH3 + 4-Oxalocrotonate in the cytosol. 2-Aminomuconate Aminohydrolase (EC 3.5.99.5), encoded by wma:WM2015_1462.

Genes: vpr:Vpar_1382, lagg:B0E33_10030, vei:Veis_0353, grl:LPB144_02090, cad:Curi_c17470, vpr:Vpar_1745, dto:TOL2_C19160, wma:WM2015_1462

Subsystem: Tryptophan metabolism